iJO1366_updated (auz107/DS_Lab): Valine, Leucine, and Isoleucine Metabolism
Organism: Escherichia coli str. K-12 substr. MG1655
16 reactions and 15 genes.

1. dihydroxy-acid dehydratase (2,3-dihydroxy-3-methylbutanoate), EC 4.2.1.9
   (R)-2,3-Dihydroxy-3-methylbutanoate → 3-Methyl-2-oxobutanoate + H2O  (cytoplasm)
   Genes: ilvD [b3771]

2. 2-isopropylmalate synthase, EC 4.1.3.12
   3-Methyl-2-oxobutanoate + Acetyl-CoA + H2O → 3-Carboxy-3-hydroxy-4-methylpentanoate + CoA + H+  (cytoplasm)
   Genes: leuA [b0074]

3. 2-isopropylmalate hydratase, EC 4.2.1.33
   2-Isopropylmaleate + H2O ⇌ 3-Carboxy-3-hydroxy-4-methylpentanoate  (cytoplasm)
   Genes: leuD [b0071] and leuC [b0072]

4. valine transaminase, EC 2.6.1.42
   2-Oxoglutarate + L-Valine ⇌ 3-Methyl-2-oxobutanoate + L-Glutamate  (cytoplasm)
   Genes: ilvE [b3770]

5. Valine-pyruvate aminotransferase, EC 2.6.1.66
   3-Methyl-2-oxobutanoate + L-Alanine ⇌ Pyruvate + L-Valine  (cytoplasm)
   Genes: avtA [b3572]

6. 2-aceto-2-hydroxybutanoate synthase, EC 2.2.1.6
   2-Oxobutanoate + H+ + Pyruvate → (S)-2-Aceto-2-hydroxybutanoate + CO2  (cytoplasm)
   Genes: (ilvN [b3670] and ilvB [b3671]) or (ilvI [b0077] and ilvH [b0078])

7. ketol-acid reductoisomerase (2-Acetolactate), EC 1.1.1.86
   (S)-2-Aceto-2-hydroxybutanoate + H+ + NADPH ⇌ (R)-2,3-Dihydroxy-3-methylpentanoate + NADP+  (cytoplasm)
   Genes: ilvC [b3774]

8. Dihydroxy-acid dehydratase (2,3-dihydroxy-3-methylpentanoate), EC 4.2.1.9
   (R)-2,3-Dihydroxy-3-methylpentanoate → (S)-3-Methyl-2-oxopentanoate + H2O  (cytoplasm)
   Genes: ilvD [b3771]

9. isoleucine transaminase, EC 2.6.1.42
   2-Oxoglutarate + L-Isoleucine ⇌ (S)-3-Methyl-2-oxopentanoate + L-Glutamate  (cytoplasm)
   Genes: ilvE [b3770]

10. leucine transaminase (irreversible), EC 2.6.1.42
   4-Methyl-2-oxopentanoate + L-Glutamate → 2-Oxoglutarate + L-Leucine  (cytoplasm)
   Genes: ilvE [b3770] or tyrB [b4054]

11. acetolactate synthase, EC 4.1.3.18
   H+ + 2 Pyruvate → (S)-2-Acetolactate + CO2  (cytoplasm)
   Genes: (ilvN [b3670] and ilvB [b3671]) or (ilvI [b0077] and ilvH [b0078])

12. ketol-acid reductoisomerase (2,3-dihydroxy-3-methylbutanoate), EC 1.1.1.86
   (R)-2,3-Dihydroxy-3-methylbutanoate + NADP+ ⇌ (S)-2-Acetolactate + H+ + NADPH  (cytoplasm)
   Genes: ilvC [b3774]

13. 3-isopropylmalate dehydrogenase, EC 1.1.1.85
   3-Carboxy-2-hydroxy-4-methylpentanoate + NAD+ → 3-Carboxy-4-methyl-2-oxopentanoate + H+ + NADH  (cytoplasm)
   Genes: leuB [b0073]

14. 2-Oxo-4-methyl-3-carboxypentanoate decarboxylation, EC 1.1.1.85
   3-Carboxy-4-methyl-2-oxopentanoate + H+ → 4-Methyl-2-oxopentanoate + CO2  (cytoplasm)
   Genes: none (spontaneous)

15. 3-isopropylmalate dehydratase, EC 4.2.1.33
   3-Carboxy-2-hydroxy-4-methylpentanoate ⇌ 2-Isopropylmaleate + H2O  (cytoplasm)
   Genes: leuD [b0071] and leuC [b0072]

16. L-threonine deaminase, EC 4.3.1.19
   L-Threonine → 2-Oxobutanoate + Ammonium  (cytoplasm)
   Genes: tdcB [b3117] or ilvA [b3772]